Model Exported from COBRA Toolbox (emilpaulitz/PCM): MetaCyc:reactive oxygen species degradation
Organism: an organism or community that the file does not name
4 reactions and 2 genes.

- 2 Hydrogen peroxide + 0.44804 prot_standard => 2 H2O, water + O2, oxygen in the chloroplast. hydrogen-peroxide:hydrogen-peroxide oxidoreductase (EC 1.11.1.21, 1.11.1.6), no gene assigned. Imported from aragem model, gpr from Uniprot
- O2, oxygen + Hydrogen peroxide + 5.09417e-05 prot_G00466 => 2 H+, proton + 2 Superoxide in the chloroplast. superoxide:superoxide oxidoreductase (reversible) (EC 1.15.1.1), encoded by ATBla_1_2G27630.
- 2 H+, proton + 2 Superoxide + 5.09417e-05 prot_G00466 => O2, oxygen + Hydrogen peroxide in the chloroplast. superoxide:superoxide oxidoreductase (EC 1.15.1.1), encoded by ATBla_1_2G27630.
- Hydrogen peroxide + 2 Glutathione + 0.0106857 prot_Q9SZ54 => 2 H2O, water + Glutathione disulfide in the chloroplast. glutathione:hydrogen-peroxide oxidoreductase (EC 1.11.1.9), encoded by At4g31870. Imported from aragem model, gpr from Uniprot